AGORA2 Acinetobacter sp OIFC021: Arginine and proline metabolism
Organism: Acinetobacter sp OIFC021
24 reactions and 34 genes.

reaction | equation | compartment | EC | gene rule | PMID
5-deoxyadenosine nuclosidase | 5-Deoxyadenosine + Water => 5-deoxyribose + Adenine | cytosol | - | - | -
acetylglutamate kinase | N-acetyl-L-glutamate(2-) + ATP => N-acetyl-L-gamma-glutamyl phosphate(3-) + ADP | cytosol | 2.7.2.8 | 903928.3.1616_19_1.peg | -
acetylornithine transaminase | N(2)-acetyl-L-ornithine + 2-Oxoglutarate <=> 2-acetamido-5-oxopentanoate + L-glutamate | cytosol | 2.6.1.11 | 903928.3.1794_7.peg | -
glutamate 5-kinase | ATP + L-glutamate => ADP + L-Glutamate 5-phosphate | cytosol | 2.7.2.11 | 903928.3.2717.peg | -
Glutamate-5-semialdehyde dehydrogenase, reversible | L-Glutamate 5-phosphate + proton + Nicotinamide adenine dinucleotide phosphate - reduced <=> L-Glutamate 5-semialdehyde + Nicotinamide adenine dinucleotide phosphate + hydrogenphosphate | cytosol | 1.2.1.41 | 903928.3.3070.peg | -
Adenosylmethionine Decarboxylase | S-Adenosyl-L-methionine + proton => S-Adenosylmethioninamine + Carbon dioxide | cytosol | 4.1.1.50 | - | -
allophanate hydrolase | Allophanate + Water + 3 proton => 2 Carbon dioxide + 2 Ammonium | cytosol | 3.5.1.54 | ACIN5021_RS05845 or (ACIN5021_RS05765 and ACIN5021_RS05765) | -
Arginine deiminase | L-arginine + Water => L-citrulline + Ammonium | cytosol | 3.5.3.6 | - | -
Arginine succinyltransferase | L-arginine + Succinyl-CoA => Coenzyme A + proton + N2-Succinyl-L-arginine | cytosol | 2.3.1.109 | ACIN5021_RS14745 or ACIN5021_RS18005 | -
Succinylarginine dihydrolase | 2 Water + 2 proton + N2-Succinyl-L-arginine => Carbon dioxide + 2 Ammonium + N2-Succinyl-L-ornithine | cytosol | 2.6.1.69 | ACIN5021_RS17995 | -
Succinylornithine transaminase | 2-Oxoglutarate + N2-Succinyl-L-ornithine => L-glutamate + N2-Succinyl-L-glutamate 5-semialdehyde | cytosol | 2.6.1.81 | ACIN5021_RS06940 or ACIN5021_RS18010 or ACIN5021_RS21370 or ACIN5021_RS14740 | -
Succinylglutamic semialdehyde dehydrogenase | Water + Nicotinamide adenine dinucleotide + N2-Succinyl-L-glutamate 5-semialdehyde => 2 proton + Nicotinamide adenine dinucleotide - reduced + N2-Succinyl-L-glutamate | cytosol | 1.2.1.71 | ACIN5021_RS18000 | -
Succinylglutamate desuccinylase | Water + N2-Succinyl-L-glutamate => L-glutamate + Succinate | cytosol | 3.5.1.96 | ACIN5021_RS17990 | -
Carbamate kinase | ATP + Carbon dioxide + Ammonium <=> ADP + Carbamoyl phosphate + 2 proton | cytosol | 2.7.2.2 | - | -
L-Erythro-4-Hydroxyglutamate:2-Oxoglutarate Aminotransferase | 2-Oxoglutarate + erythro-4-hydroxy-L-glutamate(1-) => 4-hydroxy-2-oxoglutarate(2-) + L-glutamate | cytosol | 2.6.1.1 | ACIN5021_RS07390 or ACIN5021_RS21835 or ACIN5021_RS10615 or ACIN5021_RS09210 or ACIN5021_RS18465 or ACIN5021_RS22140 | -
2-dehydro-3-deoxy-phosphogluconate aldolase | 4-hydroxy-2-oxoglutarate(2-) <=> glyoxylate + Pyruvate | cytosol | 4.1.2.14 | ACIN5021_RS20270 and ACIN5021_RS20270 | -
methylthioadenosine nucleosidase | 5-Methylthioadenosine + Water => 5-Methylthio-D-ribose + Adenine | cytosol | 3.2.2.16 | ACIN5021_RS13225 and ACIN5021_RS13225 | -
ornithine cyclodeaminase | Ornithine => Ammonium + L-proline | cytosol | 4.3.1.12 | 903928.3.293.peg | -
L-ProlineNADP+ 5-oxidoreductase | Nicotinamide adenine dinucleotide phosphate + L-proline <=> 1-Pyrroline-5-carboxylate + 2 proton + Nicotinamide adenine dinucleotide phosphate - reduced | cytosol | 1.5.1.2 | ACIN5021_RS06905 or ACIN5021_RS23980 | -
L-ProlineNAD+ 5-Oxidoreductase | Nicotinamide adenine dinucleotide + L-proline => 1-Pyrroline-5-carboxylate + 2 proton + Nicotinamide adenine dinucleotide - reduced | cytosol | 1.5.1.2, 1.5.99.8 | ACIN5021_RS06905 or ACIN5021_RS23980 | -
Proline Dehydrogenase | Flavin adenine dinucleotide oxidized + L-proline => 1-Pyrroline-5-carboxylate + Flavin adenine dinucleotide reduced + proton | cytosol | 1.5.-.-, 1.5.99.8 | ACIN5021_RS10945 | -
ornithine transaminase | 2-Oxoglutarate + Ornithine => L-Glutamate 5-semialdehyde + L-glutamate | cytosol | 2.6.1.13 | - | -
Proline dehydrogenase (trans-4-Hydroxy-L-proline) | trans-4-hydroxy-L-proline + Flavin adenine dinucleotide oxidized <=> L-1-Pyrroline-3-hydroxy-5-carboxylate + Flavin adenine dinucleotide reduced + proton | cytosol | 1.5.99.8 | ACIN5021_RS10945 | -
urease | Water + 2 proton + Urea => Carbon dioxide + 2 Ammonium | cytosol | 3.5.1.5 | (ACIN5021_RS23050 and ACIN5021_RS23055 and ACIN5021_RS23045) or (ACIN5021_RS23060 and ACIN5021_RS23030 and ACIN5021_RS23035 and ACIN5021_RS23040) | -